One subsystem of Mada106 (Talon-Jost/SynCom), a genome-scale metabolic model of an organism or community that the file does not name: 3 reactions and 3 genes.

- 2 5-Aminolevulinate → 2 H2O + H+ + Porphobilinogen in the cytosol. 5-aminolevulinate hydro-lyase (adding 5-aminolevulinate and cyclizing; porphobilinogen-forming) (EC 4.2.1.24), encoded by gnl_DSMZ_unitig_0_quiver_consensus_2566669_2565692.
- H2O + 4 Porphobilinogen → 4 NH3 + Hydroxymethylbilane in the cytosol. porphobilinogen:(4-[2-carboxyethyl]-3-[carboxymethyl]pyrrol-2-yl)methyltransferase (hydrolysing) (EC 2.5.1.61, 4.3.1.8), encoded by gnl_DSMZ_unitig_0_quiver_consensus_2569253_2568348.
- Hydroxymethylbilane ⇌ H2O + UroporphyrinogenIII in the cytosol. Hydroxymethylbilane hydro-lyase(cyclizing) (EC 4.2.1.75), encoded by gnl_DSMZ_unitig_0_quiver_consensus_2568252_2566768.

Genes: gnl_DSMZ_unitig_0_quiver_consensus_2566669_2565692, gnl_DSMZ_unitig_0_quiver_consensus_2569253_2568348, gnl_DSMZ_unitig_0_quiver_consensus_2568252_2566768

Subsystem: tetrapyrrole biosynthesis II (from glycine)